Organism: Megasphaera elsdenii DSM 20460
Category: Metabolite Pathway / Metabolic
Propagated by homology from SMP0653487

## Summary
The metabolism of 1-Acyl-sn-glycero-3-phosphoethanolamine compounds represents a tightly coordinated sequence of biosynthetic and degradative processes that connect lipid metabolism with central carbon pathways such as glycolysis. The pathway typically begins with the formation of glycerol 3-phosphate, generated through the NADPH-dependent reduction of dihydroxyacetone phosphate (DHAP) by glycerol-3-phosphate dehydrogenase, linking the lipid pathway to glycolytic intermediates. This glycerol 3-phosphate then serves as a foundational scaffold for phospholipid biosynthesis. In the first acylation step, glycerol-3-phosphate acyltransferase transfers an acyl group from a corresponding acyl-CoA (such as lauroyl-, myristoyl-, or palmitoyl-CoA) to the sn-1 position, producing a lysophosphatidic acid (LysoPA) species. A second acyl chain, typically unsaturated, is added at the sn-2 position by 1-acylglycerol-3-phosphate O-acyltransferase, forming a fully acylated phosphatidic acid (PA). This PA is then activated by CDP-diglyceride synthetase using cytidine triphosphate (CTP) to yield CDP-diacylglycerol (CDP-DG), a key intermediate in the biosynthesis of phospholipids. Through the action of phosphatidylserine synthase, L-serine is incorporated to form phosphatidylserine (PS), which is subsequently decarboxylated by phosphatidylserine decarboxylase to produce phosphatidylethanolamine (PE). This PE can then undergo N-acylation of its ethanolamine headgroup, catalyzed by phospholipase A1, which transfers an additional acyl group (often saturated) from an acyl-CoA to form 1-Acyl-sn-glycero-3-phosphoethanolamine (N-acyl-PE). At this point, the N-acyl-PE molecule may function as a membrane-associated signaling or structural lipid. However, it can also be routed back into central metabolism. Glycerophosphoryl diester phosphodiesterase hydrolyzes the compound to yield 1-acyl-sn-glycerol 3-phosphate, ethanolamine, and a proton. The liberated ethanolamine is further catabolized by ethanolamine ammonia-lyase, which converts it into acetaldehyde and ammonia. Acetaldehyde is then oxidized by acetaldehyde dehydrogenase in the presence of NAD⁺ and Coenzyme A to form acetyl-CoA, a core metabolic intermediate that feeds directly into the TCA cycle or glycolysis via the acetyl-CoA.

Pathway: 1-Acyl-sn-glycero-3-phosphoethanolamine (N-C16:0) metabolism (SMP0688349)